AGORA2 Stenotrophomonas maltophilia PML168: Vitamin B2 metabolism
Organism: Stenotrophomonas maltophilia PML168
14 reactions and 14 genes.

reaction | equation | compartment | EC | gene rule | PMID
3,4-Dihydroxy-2-butanone-4-phosphate synthase | D-ribulose 5-phosphate(2-) => 3,4-dihydroxy-2-butanone 4-phosphate + Formate + H+ | cytosol | 4.1.99.12 | 1118235.3."1175_6.peg or 1118235.3.128_6".peg | -
riboflavin synthase | 4-(1-D-Ribitylamino)-5-aminouracil + 3,4-dihydroxy-2-butanone 4-phosphate => 6,7-Dimethyl-8-(1-D-ribityl)lumazine + 2 H2O + phosphate | cytosol | 2.5.1.9 | 1118235.3.127_8.peg | -
riboflavin synthase | 2 6,7-Dimethyl-8-(1-D-ribityl)lumazine => 4-(1-D-Ribitylamino)-5-aminouracil + Riboflavin | cytosol | 2.5.1.9 | 1118235.3.129_10.peg | -
Riboflavin Kinase | ATP + Riboflavin => ADP + FMN + H+ | cytosol | 2.7.1.26 | 1118235.3.2101_17_19.peg | -
FMN Adenylyltransferase | ATP + FMN + H+ => FAD + Diphosphate | cytosol | 2.7.7.2 | 1118235.3.2101_17_19.peg | -
FMN reductase | FMN + H+ + NADH => Reduced FMN + NAD+ | cytosol | 1.5.1.29 | WP_019185927.1 | -
diaminohydroxyphosphoribosylaminopryrimidine deaminase (25drapp) | 2,5-Diamino-6-(ribosylamino)-4-(3H)-pyrimidinone 5-phosphate + H2O + H+ => 5-Amino-6-(5-phosphoribosylamino)uracil + Ammonium | cytosol | 3.5.4.26 | 1118235.3.130_2_5.peg | -
5-amino-6-(5-phosphoribosylamino)uracil reductase | 5-Amino-6-(5-phosphoribosylamino)uracil + H+ + NADPH => 5-Amino-6-(5-phosphoribitylamino)uracil + NADP+ | cytosol | 1.1.1.193 | 1118235.3.130_2_5.peg | -
pyrimidine phosphatase | 5-Amino-6-(5-phosphoribitylamino)uracil + H2O => 4-(1-D-Ribitylamino)-5-aminouracil + phosphate | cytosol | 3.1.3.- | WP_026069897.1 | -
Ferroxidase | 4 Fe2+ + 4 H+ + O2 => 4 Fe3+ + 2 H2O | cytosol | 1.16.3.1 | BN96_RS14395 | -
GTP cyclohydrolase II | GTP + 3 H2O => 2,5-Diamino-6-hydroxy-4-(5-phosphoribosylamino)-pyrimidine + Formate + 2 H+ + Diphosphate | cytosol | 3.5.4.25 | 1118235.3."1175_6.peg or 1118235.3.128_6".peg | -
diaminohydroxyphosphoribosylaminopyrimidine deaminase | 2,5-Diamino-6-hydroxy-4-(5-phosphoribosylamino)-pyrimidine + H2O + H+ => 5-Amino-6-(5-phosphoribosylamino)uracil + Ammonium | cytosol | 3.5.4.26 | BN96_RS00655 and BN96_RS00655 | -
GTP diphosphokinase | ATP + GTP => AMP + Guanosine 3-diphosphate 5-triphosphate + H+ | cytosol | 2.7.6.5 | BN96_RS07630 or BN96_RS14380 | -
5-Nucleotidase (dTMP) | H2O + NMN => phosphate + N-Ribosylnicotinamide | cytosol | 3.1.3.35, 3.1.3.5, 3.1.3.89 | BN96_RS10265 or WP_026069966.1 | -

Genes: 1118235.3.130_2_5.peg, 1118235.3."1175_6.peg, 1118235.3.128_6".peg, BN96_RS00655, BN96_RS14395, 1118235.3.2101_17_19.peg, WP_019185927.1, BN96_RS07630, BN96_RS14380, BN96_RS10265, WP_026069966.1, WP_026069897.1, 1118235.3.127_8.peg, 1118235.3.129_10.peg